AGORA2 Paraclostridium bifermentans ATCC 638: Folate metabolism
Organism: Paraclostridium bifermentans ATCC 638
22 reactions and 17 genes.
Reactions are grouped by the subsystem they have in other AGORA2 strains.

1. 4-amino-4-deoxychorismate synthase (ADCS), EC 2.6.1.85
   chorismate + L-glutamine -> 4-amino-4-deoxychorismate + L-glutamate  (cytoplasm)
   Genes: Paraclostridium_bifermentans_ATCC_638__.RAST.CDS.1297 or Paraclostridium_bifermentans_ATCC_638__.RAST.CDS.1298
   MetaNetX MNXR30623

2. 4-aminobenzoate synthase (ADCL), EC 4.1.3.38
   4-amino-4-deoxychorismate -> 4-Aminobenzoate + H+ + Pyruvate  (cytoplasm)
   Genes: Paraclostridium_bifermentans_ATCC_638__.RAST.CDS.1299
   MetaNetX MNXR467

3. dihydropteroate synthase (DHPS), EC 2.5.1.15
   2-Amino-4-hydroxy-6-hydroxymethyl-7,8-dihydropteridine + 4-Aminobenzoate -> Dihydropteroate + H2O  (cytoplasm)
   Genes: Paraclostridium_bifermentans_ATCC_638__.RAST.CDS.1302
   MetaNetX MNXR1587

4. dihydrofolate synthase (DHFS), EC 6.3.2.12
   ATP + Dihydropteroate + L-glutamate -> ADP + 7,8-Dihydrofolate + H+ + phosphate  (cytoplasm)
   Genes: Paraclostridium_bifermentans_ATCC_638__.RAST.CDS.2988 and Paraclostridium_bifermentans_ATCC_638__.RAST.CDS.2988
   MetaNetX MNXR32670

5. dihydrofolate reductase (DHFOR2), EC 1.5.1.3
   7,8-Dihydrofolate + NADP+ <-> Folate + NADPH  (cytoplasm)
   Genes: Paraclostridium_bifermentans_ATCC_638__.RAST.CDS.1463
   MetaNetX MNXR2269

6. Dihydrofolate Reductase (DHFR), EC 1.5.1.3
   7,8-Dihydrofolate + H+ + NADPH <-> NADP+ + 5,6,7,8-Tetrahydrofolate  (cytoplasm)
   Genes: Paraclostridium_bifermentans_ATCC_638__.RAST.CDS.1463
   Rhea 15012; KEGG R00939; MetaNetX MNXR97401

7. TetrahydrofolateL-glutamate gamma-ligase (ADP-forming) (FPGS_tm), EC 6.3.2.17
   ATP + L-glutamate + 5,6,7,8-Tetrahydrofolate -> ADP + H+ + phosphate + Tetrahydrofolyl-[Glu](2)  (cytoplasm)
   Genes: Paraclostridium_bifermentans_ATCC_638__.RAST.CDS.2988 and Paraclostridium_bifermentans_ATCC_638__.RAST.CDS.2988
   MetaNetX MNXR82872

8. Formate-Tetrahydrofolate Ligase (FTHFL), EC 6.3.2.17
   ATP + Formate + 5,6,7,8-Tetrahydrofolate -> 10-Formyltetrahydrofolate + ADP + phosphate  (cytoplasm)
   Genes: Paraclostridium_bifermentans_ATCC_638__.RAST.CDS.326
   MetaNetX MNXR2319

9. Folylpolyglutamate Synthetase (10Fthf) (FPGS7), EC 6.3.2.17
   10-Formyltetrahydrofolate + ATP + 4 L-glutamate -> 10-formyltetrahydrofolate-[Glu](5) + ADP + 3 H2O + H+ + phosphate  (cytoplasm)
   Genes: Paraclostridium_bifermentans_ATCC_638__.RAST.CDS.2988 and Paraclostridium_bifermentans_ATCC_638__.RAST.CDS.2988
   MetaNetX MNXR81305

10. Methenyltetrahydrofolate Cyclohydrolase (MTHFC), EC 3.5.4.9
   H2O + 5,10-Methenyltetrahydrofolate <-> 10-Formyltetrahydrofolate + H+  (cytoplasm)
   Genes: Paraclostridium_bifermentans_ATCC_638__.RAST.CDS.326 or (Paraclostridium_bifermentans_ATCC_638__.RAST.CDS.328 and Paraclostridium_bifermentans_ATCC_638__.RAST.CDS.328)
   Rhea 23703; KEGG R01655; MetaNetX MNXR101748

11. Glutamate formiminotransferase (EC 2.1.2.5) @ Glutamate formyltransferase (GLUFORT)
   5-Formiminotetrahydrofolate + L-glutamate <-> N-Formimidoyl-L-glutamate + H+ + 5,6,7,8-Tetrahydrofolate  (cytoplasm)
   Genes: Paraclostridium_bifermentans_ATCC_638__.RAST.CDS.652 or Paraclostridium_bifermentans_ATCC_638__.RAST.CDS.2079
   MetaNetX MNXR32839

12. dihydropteroate synthase (FOLD3), EC 2.5.1.15
   2-Amino-4-hydroxy-6-hydroxymethyl-7,8-dihydropteridine diphosphate + 4-Aminobenzoate -> Dihydropteroate + Diphosphate  (cytoplasm)
   Genes: Paraclostridium_bifermentans_ATCC_638__.RAST.CDS.1302
   MetaNetX MNXR69004

13. dihydroneopterin aldolase (DHNPA), EC 4.1.2.25
   Dihydroneopterin -> 2-Amino-4-hydroxy-6-hydroxymethyl-7,8-dihydropteridine + glycolaldehyde  (cytoplasm)
   Genes: Paraclostridium_bifermentans_ATCC_638__.RAST.CDS.1303
   MetaNetX MNXR1567

14. 2-amino-4-hydroxy-6-hydroxymethyldihydropteridine diphosphokinase (HPPK), EC 2.7.6.3
   2-Amino-4-hydroxy-6-hydroxymethyl-7,8-dihydropteridine + ATP -> 2-Amino-4-hydroxy-6-hydroxymethyl-7,8-dihydropteridine diphosphate + AMP + H+  (cytoplasm)
   Genes: Paraclostridium_bifermentans_ATCC_638__.RAST.CDS.1304
   MetaNetX MNXR55638

15. Formiminotetrahydrofolate Cyclodeaminase (Ec 4.3.1.4) (FORTHFC), EC 3.2.1.18
   5-Formiminotetrahydrofolate + 2 H+ <-> 5,10-Methenyltetrahydrofolate + Ammonium  (cytoplasm)
   Genes: Paraclostridium_bifermentans_ATCC_638__.RAST.CDS.654 or Paraclostridium_bifermentans_ATCC_638__.RAST.CDS.327
   MetaNetX MNXR82885

16. Methylenetetrahydrofolate Dehydrogenase (NADP) (MTHFD), EC 1.5.1.5
   5,10-Methylenetetrahydrofolate + NADP+ <-> 5,10-Methenyltetrahydrofolate + NADPH  (cytoplasm)
   Genes: Paraclostridium_bifermentans_ATCC_638__.RAST.CDS.328 and Paraclostridium_bifermentans_ATCC_638__.RAST.CDS.328
   Rhea 22815; KEGG R01220; MetaNetX MNXR101749

17. 5-Formethyltetrahydrofolate Cyclo-Ligase (FTHFCL), EC 6.3.3.2
   5-formyltetrahydrofolate(2-) + ATP -> ADP + 5,10-Methenyltetrahydrofolate + phosphate  (cytoplasm)
   Genes: Paraclostridium_bifermentans_ATCC_638__.RAST.CDS.3071
   Rhea 10491; KEGG R02301; MetaNetX MNXR99668

18. methylenetetrahydrofolate reductase NADPH2 (METFR), EC 1.5.1.20
   5-Methyltetrahydrofolate + NADP+ <-> 2 H+ + 5,10-Methylenetetrahydrofolate + NADPH  (cytoplasm)
   Genes: Paraclostridium_bifermentans_ATCC_638__.RAST.CDS.330
   MetaNetX MNXR3645

19. GTP 7, 8-8, 9-Dihydrolase (r0120), EC 3.5.4.16
   GTP + H2O -> Formamidopyrimidine nucleoside triphosphate  (cytoplasm)
   Genes: Paraclostridium_bifermentans_ATCC_638__.RAST.CDS.1301
   MetaNetX MNXR2834

20. Formamidopyrimidine Nucleoside Triphosphate 7, 8-8, 9-Dihydrolase (r0775), EC 3.5.4.16
   Formamidopyrimidine nucleoside triphosphate + H2O -> 2,5-Diaminopyrimidine nucleoside triphosphate + Formate + H+  (cytoplasm)
   Genes: Paraclostridium_bifermentans_ATCC_638__.RAST.CDS.1301
   MetaNetX MNXR85297

21. GTP 7, 8-8, 9-Dihydrolase (r0777), EC 3.5.4.16
   2,5-Diaminopyrimidine nucleoside triphosphate -> 2,5-Diamino-6-(5-triphosphoryl-3,4-trihydroxy-2-oxopentyl)- amino-4-oxopyrimidine  (cytoplasm)
   Genes: Paraclostridium_bifermentans_ATCC_638__.RAST.CDS.1301
   MetaNetX MNXR74388

22. 2-Amino-4-Hydroxy-6- (Erythro-1, 2, 3-Trihydroxypropyl) Dihydropteridine Triphosphate 7, 8-8, 9-Dihydrolase (r0708), EC 3.5.4.16
   7,8-dihydroneopterin 3-triphosphate(4-) + H2O -> 2,5-Diamino-6-(5-triphosphoryl-3,4-trihydroxy-2-oxopentyl)- amino-4-oxopyrimidine  (cytoplasm)
   Genes: Paraclostridium_bifermentans_ATCC_638__.RAST.CDS.1301
   MetaNetX MNXR74304

Genes: Paraclostridium_bifermentans_ATCC_638__.RAST.CDS.1299, Paraclostridium_bifermentans_ATCC_638__.RAST.CDS.1297, Paraclostridium_bifermentans_ATCC_638__.RAST.CDS.1298, Paraclostridium_bifermentans_ATCC_638__.RAST.CDS.1463, Paraclostridium_bifermentans_ATCC_638__.RAST.CDS.2988, Paraclostridium_bifermentans_ATCC_638__.RAST.CDS.1303, Paraclostridium_bifermentans_ATCC_638__.RAST.CDS.1302, Paraclostridium_bifermentans_ATCC_638__.RAST.CDS.654, Paraclostridium_bifermentans_ATCC_638__.RAST.CDS.327, Paraclostridium_bifermentans_ATCC_638__.RAST.CDS.3071, Paraclostridium_bifermentans_ATCC_638__.RAST.CDS.326, Paraclostridium_bifermentans_ATCC_638__.RAST.CDS.652, Paraclostridium_bifermentans_ATCC_638__.RAST.CDS.2079, Paraclostridium_bifermentans_ATCC_638__.RAST.CDS.1304, Paraclostridium_bifermentans_ATCC_638__.RAST.CDS.330, Paraclostridium_bifermentans_ATCC_638__.RAST.CDS.328, Paraclostridium_bifermentans_ATCC_638__.RAST.CDS.1301